Lactobacillus salivarius strain CCuG38008 (Tjmoutinho/Lactobacillus): Vitamin B6 metabolism
Organism: Ligilactobacillus salivarius
7 reactions and 5 genes.
The model file names no subsystems; reactions are grouped by the subsystem or pathway that their identifiers have in BiGG, VMH, KEGG or MetaCyc, so a group may be only a fragment of its pathway.

reaction | equation | compartment | EC | gene rule | PMID
D-erythrose 4-phosphate:NAD+ oxidoreductase | H2O + NAD + D-Erythrose4-phosphate → NADH + 2 H+ + 4-Phosphoerythronate | cytosol | 1.2.1.72 | 1624__SBML_DOTASBML_DOT__peg_._915 | -
ATP:pyridoxal 5'-phosphotransferase | ATP + Pyridoxal ⇌ ADP + Pyridoxal phosphate + H+ | cytosol | 2.7.1.35 | 1624__SBML_DOTASBML_DOT__peg_._1407 or 1624__SBML_DOTASBML_DOT__peg_._1259 | -
O-Phospho-4-hydroxy-L-threonine phospho-lyase (adding water) | H2O + 4-(Phosphonooxy)-threonine → Phosphate + 4-Hydroxy-L-threonine | cytosol | 4.2.3.1 | 1624__SBML_DOTASBML_DOT__peg_._1262 | -
ATP:pyridoxine 5'-phosphotransferase | ATP + Pyridoxol ⇌ ADP + H+ + Pyridoxine phosphate | cytosol | 2.7.1.-, 2.7.1.35 | 1624__SBML_DOTASBML_DOT__peg_._1407 or 1624__SBML_DOTASBML_DOT__peg_._1259 | -
ATP:pyridoxal 5'-phosphotransferase | ATP + PM ⇌ ADP + H+ + Pyridoxamine phosphate | cytosol | 2.7.1.35 | 1624__SBML_DOTASBML_DOT__peg_._1407 or 1624__SBML_DOTASBML_DOT__peg_._1259 | -
O-Phospho-4-hydroxy-L-threonine:2-oxoglutarate aminotransferase | 2-Oxoglutarate + 4-(Phosphonooxy)-threonine ⇌ L-Glutamate + 2-Oxo-3-hydroxy-4-phosphobutanoate | cytosol | 2.6.1.52 | 1624__SBML_DOTASBML_DOT__peg_._1842 | -
Pyridoxal 5-phosphate synthase | L-Glutamine + Glyceraldehyde3-phosphate + D-Ribulose5-phosphate → 3 H2O + Phosphate + Pyridoxal phosphate + L-Glutamate + H+ | cytosol | - | - | -